L_lactis_310 (DriesClose/Validation-PaRMMoSaHN): Exchange and demand reactions
Organism: an organism or community that the file does not name
191 reactions.

Boundary reactions, extracellular space, leaves the system: TRHL; Taurocholate; Taurine; Cholate; Glycochenodeoxycholate; Chenodiol; Taurochenodeoxycholate; Glycocholate; Heme; Ornithine; Choline; D-Ribose; Galactose; Putrescine; Xylose; Maltose; L-Arabinose; Spermidine; BET; Cytidine; Uridine; Guanosine; L-Malate; Citrate; Inosine; Adenosine; Pyruvate; N-Acetyl-D-glucosamine; D-Alanine; Arsenite; Cd2+; CELB; Formate; D-Fructose; Fumarate; GABA; GLUM; GLCN; Glycerol-3-phosphate; Glycerol; LACT; L-Lactate; Amylotriose; D-Mannose; D-Mannitol; Propionate; Puromycin; L-Rhamnose; Salicin; Sorbitol; D-Serine; Succinate; Sucrose; D-Galacturonate; Xanthosine; Butyrate; Ribitol; L-Fucose; L-Ascorbate; Deoxyguanosine; D-Lactate; Deoxyuridine; Decanoate; ddca; Myristic acid; tetradecenoate; Palmitate; hexadecenoate; ocdca; octadecenoate; Hexanoate; octanoate; H2; Hg2+; L-Idonate; kdo2-lipid a; Maltotetraose; S-Adenosyl-L-methionine; Pb; 4-Hydroxyphenylacetate; D-Arabinose; CoA; Maltoheptaose; Maltodextrin; Xylitol; Agmatine; Oxalate; NAD; mql7; Menaquinone 7; methymenaquinol 7; methylmenaquinone 7; Stachyose; (2,1-beta-D-fructan); Deoxycholate; beta-Lactose; Lacto-N-biose; Folate; Maltotridecaose-e0; Maltooctaose-e0; Maltohexaose-e0; Maltoundecaose-e0; N-Acetyl-D-chondrosamine; (5beta,7alpha,12alpha)-7,12-dihydroxy-3-oxocholan-24-oate; (3beta,5beta,7alpha,12alpha)-3,7,12-trihydroxycholan-24-oate; Cellotetraose; Cellulose-e0; Xylan-b-1-4-e0; CO2; O2; 5-Methylthio-D-ribose; Urea; (R)-1,2-Propanediol; 1,2-Propanediol; Acetaldehyde; HCN; DMSO; Methyl sulfide; Ethanol; Formaldehyde; D-Glyceraldehyde; H2O2; H2S; indol; Nitrous oxide; NO; Propanal; (CH3)3NO; MTTL; Methane; CO; Methanol; N2; hn; n-Butanol; Acetone; 1,3-Propanediol; 5'-Deoxyadenosine.

Boundary reactions, extracellular space, both ways: H2O; Glycine; Phosphate; L-Glutamate; D-Glucose; Mn2+; Zn2+; L-Lysine; L-Aspartate; L-Arginine; L-Glutamine; L-Histidine; L-Proline; Co2+; L-Valine; L-Threonine; Nitrate; Ni2+; Thiamin; fe3; H+; Uracil; XAN; Na+; L-Alanine; L-Methionine; BIOT; Riboflavin; L-Cysteine; L-Leucine; L-Isoleucine; L-Tyrosine; L-Phenylalanine; L-Serine; NH3; L-Asparagine; Ca2+; Cu2+; Fe2+; L-Inositol; K+; Molybdate; Sulfate; L-Tryptophan; Cl-; Mg; Niacin; Acetate; Tetrahydrofolate; PAN; GSH.

Boundary reactions, cytosol, leaves the system: p-Cresol; Biomass.